Membrane Lipid Metabolism in an organism or community that the file does not name
Subsystem of iSF_1195 (pascalaldo/bigg_models_data), a genome-scale metabolic model of an organism or community that the file does not name. It holds 49 reactions and 14 genes.
The model file names no subsystems; reactions are grouped by the subsystem or pathway that their identifiers have in BiGG, VMH, KEGG or MetaCyc, so a group may be only a fragment of its pathway.

1. acyl-CoA dehydrogenase (butanoyl-CoA), EC 1.3.3.6, 1.3.8.1, 1.3.8.7
   Butanoyl-CoA + FAD ⇌ Crotonoyl-CoA + FADH2  (cytosol)
   Genes: SF0271

2. 3-hydroxyacyl-CoA dehydratase (3-hydroxybutanoyl-CoA), EC 4.2.1.150, 4.2.1.17, 4.2.1.55
   (S)-3-Hydroxybutanoyl-CoA ⇌ Crotonoyl-CoA + H2O  (cytosol)
   Genes: SF3922 or SF2419

3. acyl-CoA dehydrogenase (hexanoyl-CoA), EC 1.3.99.3
   FAD + Hexanoyl-CoA (n-C6:0CoA) ⇌ FADH2 + trans-Hex-2-enoyl-CoA  (cytosol)
   Genes: SF0271

4. 3-hydroxyacyl-CoA dehydratase (3-hydroxyhexanoyl-CoA), EC 4.2.1.17, 4.2.1.74
   (S)-3-Hydroxyhexanoyl-CoA ⇌ H2O + trans-Hex-2-enoyl-CoA  (cytosol)
   Genes: SF3922 or SF2419

5. acyl-CoA dehydrogenase (octanoyl-CoA), EC 1.3.3.6, 1.3.8.7, 1.3.8.8
   FAD + Octanoyl-CoA (n-C8:0CoA) ⇌ FADH2 + trans-Oct-2-enoyl-CoA  (cytosol)
   Genes: SF0271

6. 3-hydroxyacyl-CoA dehydratase (3-hydroxyoctanoyl-CoA), EC 4.2.1.17, 4.2.1.74
   (S)-3-Hydroxyoctanoyl-CoA ⇌ H2O + trans-Oct-2-enoyl-CoA  (cytosol)
   Genes: SF3922 or SF2419

7. acyl-CoA dehydrogenase (decanoyl-CoA), EC 1.3.99.3
   Decanoyl-CoA (n-C10:0CoA) + FAD ⇌ trans-Dec-2-enoyl-CoA + FADH2  (cytosol)
   Genes: SF0271

8. 3-hydroxyacyl-CoA dehydratase (3-hydroxydecanoyl-CoA), EC 4.2.1.17, 4.2.1.74
   (S)-3-Hydroxydecanoyl-CoA ⇌ trans-Dec-2-enoyl-CoA + H2O  (cytosol)
   Genes: SF3922 or SF2419

9. acyl-CoA dehydrogenase (dodecanoyl-CoA), EC 1.3.3.6, 1.3.8.7, 1.3.8.8
   Dodecanoyl-CoA (n-C12:0CoA) + FAD ⇌ trans-Dodec-2-enoyl-CoA + FADH2  (cytosol)
   Genes: SF0271

10. 3-hydroxyacyl-CoA dehydratase (3-hydroxydodecanoyl-CoA), EC 4.2.1.17, 4.2.1.74
   (S)-3-Hydroxydodecanoyl-CoA ⇌ trans-Dodec-2-enoyl-CoA + H2O  (cytosol)
   Genes: SF3922 or SF2419

11. acyl-CoA dehydrogenase (tetradecanoyl-CoA), EC 1.3.3.6, 1.3.8.7, 1.3.8.8
   FAD + Tetradecanoyl-CoA (n-C14:0CoA) ⇌ FADH2 + trans-Tetradec-2-enoyl-CoA  (cytosol)
   Genes: SF0271

12. 3-cis-2-trans-enoyl-CoA isomerase, EC 5.3.3.8
   Tetradecenoyl-CoA (n-C14:1CoA) ⇌ trans-Tetradec-2-enoyl-CoA  (cytosol)
   Genes: SF3922

13. 3-hydroxyacyl-CoA dehydratase (3-hydroxytetradecanoyl-CoA), EC 4.2.1.17, 4.2.1.74
   (S)-3-Hydroxytetradecanoyl-CoA ⇌ H2O + trans-Tetradec-2-enoyl-CoA  (cytosol)
   Genes: SF3922 or SF2419

14. acyl-CoA dehydrogenase (octadecanoyl-CoA)
   FAD + Stearoyl-CoA (n-C18:0CoA) ⇌ FADH2 + trans-Octadec-2-enoyl-CoA  (cytosol)
   Genes: SF0271

15. 3-cis-2-trans-enoyl-CoA isomerase, EC 5.3.3.8
   Octadecenoyl-CoA (n-C18:1CoA) ⇌ trans-Octadec-2-enoyl-CoA  (cytosol)
   Genes: SF3922

16. 3-hydroxyacyl-CoA dehydratase (3-hydroxyoctadecanoyl-CoA), EC 4.2.1.134, 4.2.1.17
   (S)-3-Hydroxyoctadecanoyl-CoA ⇌ H2O + trans-Octadec-2-enoyl-CoA  (cytosol)
   Genes: SF3922 or SF2419

17. 3-cis-2-trans-enoyl-CoA isomerase, EC 5.3.3.8
   Hexadecenoyl-CoA (n-C16:1CoA) ⇌ trans-Hexadec-2-enoyl-CoA  (cytosol)
   Genes: SF3922

18. acyl-CoA dehydrogenase (hexadecanoyl-CoA), EC 1.3.3.6, 1.3.8.7, 1.3.8.8
   FAD + Palmitoyl-CoA (n-C16:0CoA) ⇌ FADH2 + trans-Hexadec-2-enoyl-CoA  (cytosol)
   Genes: SF0271

19. 3-hydroxyacyl-CoA dehydratase (3-hydroxyhexadecanoyl-CoA), EC 4.2.1.17, 4.2.1.74
   (S)-3-Hydroxyhexadecanoyl-CoA ⇌ H2O + trans-Hexadec-2-enoyl-CoA  (cytosol)
   Genes: SF3922 or SF2419

20. acetyl-CoA C-acetyltransferase, EC 2.3.1.9
   2 Acetyl-CoA ⇌ Acetoacetyl-CoA + CoA  (cytosol)
   Genes: SF2420 or SF3921

21. 3-hydroxyacyl-CoA dehydrogenase (acetoacetyl-CoA), EC 1.1.1.35
   Acetoacetyl-CoA + H+ + NADH ⇌ (S)-3-Hydroxybutanoyl-CoA + NAD+  (cytosol)
   Genes: SF3922 or SF2419

22. 3 hydroxyacyl CoA dehydrogenase acetoacetyl CoA, EC 1.1.1.35
   (S)-3-Hydroxybutanoyl-CoA + NAD+ → Acetoacetyl-CoA + H+ + NADH  (cytosol)
   Genes: SF3922 or SF2419

23. acetyl-CoA C-acyltransferase (butanoyl-CoA) (r), EC 2.3.1.16, 2.3.1.9
   Acetyl-CoA + Butanoyl-CoA ⇌ 3-Oxohexanoyl-CoA + CoA  (cytosol)
   Genes: SF2420 or SF3921

24. 3-hydroxyacyl-CoA dehydrogenase (3-oxohexanoyl-CoA), EC 1.1.1.211, 1.1.1.35
   3-Oxohexanoyl-CoA + H+ + NADH ⇌ (S)-3-Hydroxyhexanoyl-CoA + NAD+  (cytosol)
   Genes: SF3922 or SF2419

25. 3 hydroxyacyl CoA dehydrogenase 3 oxohexanoyl CoA, EC 1.1.1.211, 1.1.1.35
   (S)-3-Hydroxyhexanoyl-CoA + NAD+ → 3-Oxohexanoyl-CoA + H+ + NADH  (cytosol)
   Genes: SF3922 or SF2419

26. acetyl-CoA C-acyltransferase (hexanoyl-CoA) (r), EC 2.3.1.9
   Acetyl-CoA + Hexanoyl-CoA (n-C6:0CoA) ⇌ 3-Oxooctanoyl-CoA + CoA  (cytosol)
   Genes: SF2420 or SF3921

27. 3-hydroxyacyl-CoA dehydrogenase (3-oxooctanoyl-CoA), EC 1.1.1.211, 1.1.1.35
   3-Oxooctanoyl-CoA + H+ + NADH ⇌ (S)-3-Hydroxyoctanoyl-CoA + NAD+  (cytosol)
   Genes: SF3922 or SF2419

28. 3 hydroxyacyl CoA dehydrogenase 3 oxooctanoyl CoA, EC 1.1.1.211, 1.1.1.35
   (S)-3-Hydroxyoctanoyl-CoA + NAD+ → 3-Oxooctanoyl-CoA + H+ + NADH  (cytosol)
   Genes: SF2419 or SF3922

29. acetyl-CoA C-acyltransferase (octanoyl-CoA) (r), EC 2.3.1.16, 2.3.1.9
   Acetyl-CoA + Octanoyl-CoA (n-C8:0CoA) ⇌ 3-Oxodecanoyl-CoA + CoA  (cytosol)
   Genes: SF2420 or SF3921

30. 3-hydroxyacyl-CoA dehydrogenase (3-oxodecanoyl-CoA), EC 1.1.1.211, 1.1.1.35
   3-Oxodecanoyl-CoA + H+ + NADH ⇌ (S)-3-Hydroxydecanoyl-CoA + NAD+  (cytosol)
   Genes: SF3922 or SF2419

31. 3 hydroxyacyl CoA dehydrogenase 3 oxodecanoyl CoA, EC 1.1.1.211, 1.1.1.35
   (S)-3-Hydroxydecanoyl-CoA + NAD+ → 3-Oxodecanoyl-CoA + H+ + NADH  (cytosol)
   Genes: SF3922 or SF2419

32. acetyl-CoA C-acyltransferase (decanoyl-CoA) (r), EC 2.3.1.9
   Acetyl-CoA + Decanoyl-CoA (n-C10:0CoA) ⇌ 3-Oxododecanoyl-CoA + CoA  (cytosol)
   Genes: SF2420 or SF3921

33. 3-hydroxyacyl-CoA dehydrogenase (3-oxododecanoyl-CoA), EC 1.1.1.211, 1.1.1.35
   3-Oxododecanoyl-CoA + H+ + NADH ⇌ (S)-3-Hydroxydodecanoyl-CoA + NAD+  (cytosol)
   Genes: SF3922 or SF2419

34. 3 hydroxyacyl CoA dehydrogenase 3 oxododecanoyl CoA, EC 1.1.1.211, 1.1.1.35
   (S)-3-Hydroxydodecanoyl-CoA + NAD+ → 3-Oxododecanoyl-CoA + H+ + NADH  (cytosol)
   Genes: SF3922 or SF2419

35. acetyl-CoA C-acyltransferase (dodecanoyl-CoA) (r), EC 2.3.1.16, 2.3.1.9
   Acetyl-CoA + Dodecanoyl-CoA (n-C12:0CoA) ⇌ 3-Oxotetradecanoyl-CoA + CoA  (cytosol)
   Genes: SF2420 or SF3921

36. 3-hydroxyacyl-CoA dehydrogenase (3-oxotetradecanoyl-CoA), EC 1.1.1.211, 1.1.1.35
   3-Oxotetradecanoyl-CoA + H+ + NADH ⇌ (S)-3-Hydroxytetradecanoyl-CoA + NAD+  (cytosol)
   Genes: SF3922 or SF2419

37. 3 hydroxyacyl CoA dehydrogenase 3 oxotetradecanoyl CoA, EC 1.1.1.211, 1.1.1.35
   (S)-3-Hydroxytetradecanoyl-CoA + NAD+ → 3-Oxotetradecanoyl-CoA + H+ + NADH  (cytosol)
   Genes: SF3922 or SF2419

38. acetyl-CoA C-acyltransferase (tetradecanoyl-CoA) (r), EC 2.3.1.155, 2.3.1.16, 2.3.1.9
   Acetyl-CoA + Tetradecanoyl-CoA (n-C14:0CoA) ⇌ 3-Oxohexadecanoyl-CoA + CoA  (cytosol)
   Genes: SF2420 or SF3921

39. 3-hydroxyacyl-CoA dehydrogenase (3-oxohexadecanoyl-CoA), EC 1.1.1.211, 1.1.1.35
   3-Oxohexadecanoyl-CoA + H+ + NADH ⇌ (S)-3-Hydroxyhexadecanoyl-CoA + NAD+  (cytosol)
   Genes: SF3922 or SF2419

40. 3 hydroxyacyl CoA dehydrogenase 3 oxohexadecanoyl CoA, EC 1.1.1.211, 1.1.1.35
   (S)-3-Hydroxyhexadecanoyl-CoA + NAD+ → 3-Oxohexadecanoyl-CoA + H+ + NADH  (cytosol)
   Genes: SF3922 or SF2419

41. acetyl-CoA acyltransferase (hexadecanoyl-CoA), (r)
   3-Oxooctadecanoyl-CoA + CoA ⇌ Acetyl-CoA + Palmitoyl-CoA (n-C16:0CoA)  (cytosol)
   Genes: SF2420 or SF3921

42. acetyl-CoA carboxylase, EC 6.4.1.2
   Acetyl-CoA + ATP + Bicarbonate → ADP + H+ + Malonyl-CoA + Phosphate  (cytosol)
   Genes: SF0175 and SF2392 and SF3293 and SF3294

43. Malonyl-CoA-ACP transacylase, EC 2.3.1.-, 2.3.1.0, 2.3.1.39
   acyl carrier protein + Malonyl-CoA ⇌ CoA + Malonyl-[acyl-carrier protein]  (cytosol)
   Genes: SF1098 and SF1096

44. beta-ketoacyl-ACP synthase, EC 2.3.1.-, 2.3.1.179, 2.3.1.180
   Acetyl-ACP + H+ + Malonyl-[acyl-carrier protein] → acyl carrier protein + Acetoacetyl-ACP + CO2  (cytosol)
   Genes: SF2399 or SF1099

45. Acetyl-CoA ACP transacylase, EC 2.3.1.-, 2.3.1.179, 2.3.1.180
   acyl carrier protein + Acetyl-CoA ⇌ Acetyl-ACP + CoA  (cytosol)
   Genes: SF1098 and SF1095

46. beta-ketoacyl-ACP synthase (2), EC 2.3.1.180
   Acetyl-CoA + H+ + Malonyl-[acyl-carrier protein] → Acetoacetyl-ACP + CO2 + CoA  (cytosol)
   Genes: SF1095

47. Malonyl-ACP decarboxylase, EC 2.3.1, 4.1.1.87
   H+ + Malonyl-[acyl-carrier protein] → Acetyl-ACP + CO2  (cytosol)
   Genes: SF2399

48. 3-hydroxyacyl-CoA dehydrogenase (3-oxooctadecanoyl-CoA), peroxisomal, EC 1.1.1.35
   3-Oxooctadecanoyl-CoA + H+ + NADH ⇌ (S)-3-Hydroxyoctadecanoyl-CoA + NAD+  (cytosol)
   Genes: SF3922 or SF2419

49. 3 hydroxyacyl CoA dehydrogenase 3 oxooctadecanoyl CoA, EC 1.1.1.35
   (S)-3-Hydroxyoctadecanoyl-CoA + NAD+ → 3-Oxooctadecanoyl-CoA + H+ + NADH  (cytosol)
   Genes: SF3922 or SF2419

Genes: SF2420, SF3921, SF0175, SF2392, SF3293, SF3294, SF0271, SF1098, SF1095, SF3922, SF2419, SF2399, SF1099, SF1096